S1SBMLmodel (Benjamin-Reyes-S/MitoCore-curation-workflow): Boundary Conditions - Lipids
Organism: Homo sapiens
3 reactions.

1. PCHOLHSTDe Phosphatidylcholine
   Phosphatidylcholine [cytosol] ⇌ Phosphatidylcholine [external]

2. PSt3 Phosphatidylserine, EC 2.7.8.8
   Phosphatidylserine [external] ⇌ Phosphatidylserine [cytosol]

3. PEt Phosphatidylethanolamine
   Phosphatidylethanolamine [external] ⇌ Phosphatidylethanolamine [cytosol]